Pentose and glucuronate interconversions in Mycobacterium bovis (strain BCG / Tokyo 172 / ATCC 35737 / TMC 1019)
Subsystem of Path2Models BMID000000141643, a genome-scale metabolic model of Mycobacterium bovis (strain BCG / Tokyo 172 / ATCC 35737 / TMC 1019). It holds 5 reactions and 12 genes.
The model assigns no subsystems; reactions are grouped by the KEGG pathway of their KEGG reaction, so a group may be only a fragment of its pathway. Arrows are two-way because the pipeline did not curate directions.

reaction | equation | compartment | EC | gene rule | PMID
MNXR4653_i: D-Ribulose-5-phosphate 3-epimerase | D-xylulose 5-phosphate(2-) <=> D-ribulose 5-phosphate(2-) | intracellular | 5.1.3.1 | JTY_1444 or MetaCyc_GHDN_1465_MONOMER | -
MNXR35620_i: ATP:D-xylulose 5-phosphotransferase | H(+) + D-xylulose 5-phosphate(2-) + ADP <=> ATP + D-Xylulose | intracellular | 2.7.1.17 | JTY_0749 | -
MNXR37123_i: UTP:alpha-D-glucose-1-phosphate uridylyltransferase | H(+) + diphosphate(3-) + UDP-D-glucose(2-) <=> H(+) + UTP (3-) + alpha-D-glucose 1-phosphate(2-) | intracellular | 2.7.7.9 | JTY_1020 or MetaCyc_GHDN_1033_MONOMER | -
MNXR24865_i: UDP-glucose:NAD+ 6-oxidoreductase | H2O + UDP-D-glucose(2-) + 2 NAD(+) <=> 3 H(+) + 2 NADH(2-) + UDP-alpha-D-glucuronate(3-) | intracellular | 1.1.1.22 | JTY_0332 or MetaCyc_GHDN_336_MONOMER | -
MNXR5727_i: 2,5-dioxopentanoate:NADP+ 5-oxidoreductase | H2O + NADP(+) + 2,5-dioxopentanoate <=> 2 H(+) + 2-oxoglutarate + NADPH | intracellular | 1.2.1.-, 1.2.1.26, 1.2.1.3 | JTY_0153 or JTY_0228 or JTY_0468 or JTY_0790 or JTY_3318 | -